A KEGG organism pathway
Organism: Endosymbiont of Bathymodiolus septemdierum (Prokaryotes > Bacteria > other Gammaproteobacteria > unclassified Gammaproteobacteria)
Projected from a reference pathway through KEGG orthologs, so not all of it need apply to this organism.

Reaction sequence 1
(1) Sulfate => Adenylyl sulfate. ATP + Sulfate <=> Diphosphate + Adenylyl sulfate (R00529, EC 2.7.7.4). Catalysed by sulfate adenylyltransferase: met3 (BSEPE_0124).
(2) Adenylyl sulfate => Sulfite. AMP + Sulfite + FAD <=> Adenylyl sulfate + FADH2 (R08553, EC 1.8.99.2). Catalysed by adenylylsulfate reductase, subunit A: aprA (BSEPE_0127); adenylylsulfate reductase, subunit B: aprB (BSEPE_0126).
(3) Sulfite => Protein-trisulfide. Protein-trisulfide + NAD+ + 3 H2O <=> Protein dithiol + Sulfite + NADH + H+ (R00861, EC 1.8.1.22). Catalysed by dissimilatory sulfite reductase alpha subunit: dsrA (BSEPE_1261); dissimilatory sulfite reductase beta subunit: dsrB (BSEPE_1260); dissimilatory sulfite reductase flavoprotein subunit: dsrJ (BSEPE_1253).
(4) Protein-trisulfide => Hydrogen sulfide. Hydrogen sulfide + Protein dithiol + 2 p-Benzoquinone <=> Protein-trisulfide + 2 Hydroquinone (R13227, EC 1.8.5.10). Catalysed by [DsrC]-trisulfide reductase subunit M: dsrM (BSEPE_1255); [DsrC]-trisulfide reductase subunit K: dsrL (BSEPE_1254); [DsrC]-trisulfide reductase subunit J: dsrO (BSEPE_1252); [DsrC]-trisulfide reductase subunit P: dsrP (BSEPE_1250).

Further reactions
Thiosulfate => Sulfate. Thiosulfate + 5 H2O + 8 Ferricytochrome c <=> 2 Sulfate + 8 Ferrocytochrome c + 10 H+ (R10151). Catalysed by L-cysteine S-thiosulfotransferase: soxA (BSEPE_0444); L-cysteine S-thiosulfotransferase: soxX (BSEPE_0441); S-sulfosulfanyl-L-cysteine sulfohydrolase: soxB (BSEPE_0262); sulfur-oxidizing protein SoxY: soxY (BSEPE_0442); sulfur-oxidizing protein SoxZ: soxZ (BSEPE_0443).

This pathway is Sulfur cycle - Endosymbiont of Bathymodiolus septemdierum.
KEGG pathway ebh01320
Class: Pathway map

Modules complete in this genome
Sulfur oxidation, SOX system, thiosulfate => sulfate (M00595)
